. (ModelSEED/MicrobiomeNotebooks): Glutathione metabolism
Organism: Ruminococcus flavefaciens
4 reactions and 6 genes.
The model file names no subsystems; reactions are grouped by the subsystem or pathway that their identifiers have in BiGG, VMH, KEGG or MetaCyc, so a group may be only a fragment of its pathway.

- H2O + Cys-Gly <-> Glycine + L-Cysteine in the cytosol. L-cysteinylglycine dipeptidase (EC 3.4.11.1, 3.4.11.2, 3.4.11.23), encoded by KAAOMA_15705 or KAAOMA_10240.
- ATP + L-Glutamate + L-Cysteine -> ADP + Phosphate + H+ + gamma-Glutamylcysteine in the cytosol. L-Glutamate:L-cysteine gamma-ligase (ADP-forming) (EC 6.3.2.2), encoded by KAAOMA_02425 or KAAOMA_16670.
- gamma-Glutamylcysteine -> L-Cysteine + 5-Oxoproline in the cytosol. (5-L-Glutamyl)-L-amino-acid 5-glutamyltransferase (cyclizing) (EC 2.3.2.4), encoded by KAAOMA_06805.
- H2O2 + 2 GSH -> 2 H2O + Oxidized glutathione in the cytosol. Glutathione:hydrogen-peroxide oxidoreductase (EC 1.11.1.9), encoded by KAAOMA_03035.